Fatty acid metabolism - Caldisphaera lagunensis
KEGG pathway clg01212
Organism: Caldisphaera lagunensis (Prokaryotes > Archaea > Thermoproteota > Caldisphaera)
The steps and any description are KEGG's general ones. This genome's genes are matched to them by orthology.
Class: Pathway map

beta-Oxidation (module M00087, partly present):
Step 1: Palmitoyl-CoA => trans-Hexadec-2-enoyl-CoA. Palmitoyl-CoA + FAD <=> trans-Hexadec-2-enoyl-CoA + FADH2 (R01279, EC 1.3.8.7). Catalysed by acyl-CoA dehydrogenase: Calag_0493.
Step 2: trans-Hexadec-2-enoyl-CoA <=> (S)-3-Hydroxyhexadecanoyl-CoA. Reaction R04738. No gene is listed for this step.
Step 3: (S)-3-Hydroxyhexadecanoyl-CoA <=> 3-Oxopalmitoyl-CoA. Reaction R04737. No gene is listed for this step.
Step 4: 3-Oxopalmitoyl-CoA <=> Tetradecanoyl-CoA + Acetyl-CoA. Tetradecanoyl-CoA + Acetyl-CoA <=> CoA + 3-Oxopalmitoyl-CoA (R03991, EC 2.3.1.16). Catalysed by acetyl-CoA acyltransferase: Calag_1526.
Step 5: Tetradecanoyl-CoA => trans-Tetradec-2-enoyl-CoA. Tetradecanoyl-CoA + FAD <=> trans-Tetradec-2-enoyl-CoA + FADH2 (R03990, EC 1.3.8.7). Catalysed by acyl-CoA dehydrogenase: Calag_0493.
Step 6: trans-Tetradec-2-enoyl-CoA <=> (S)-3-Hydroxytetradecanoyl-CoA. Reaction R04740. No gene is listed for this step.
Step 7: (S)-3-Hydroxytetradecanoyl-CoA <=> 3-Oxotetradecanoyl-CoA. Reaction R04739. No gene is listed for this step.
Step 8: 3-Oxotetradecanoyl-CoA <=> Lauroyl-CoA + Acetyl-CoA. Lauroyl-CoA + Acetyl-CoA <=> CoA + 3-Oxotetradecanoyl-CoA (R03858, EC 2.3.1.16). Catalysed by acetyl-CoA acyltransferase: Calag_1526.
Step 9: Lauroyl-CoA => 2-trans-Dodecenoyl-CoA. Lauroyl-CoA + FAD <=> 2-trans-Dodecenoyl-CoA + FADH2 (R03857, EC 1.3.8.7). Catalysed by acyl-CoA dehydrogenase: Calag_0493.
Step 10: 2-trans-Dodecenoyl-CoA <=> (S)-3-Hydroxydodecanoyl-CoA. Reaction R04170. No gene is listed for this step.
Step 11: (S)-3-Hydroxydodecanoyl-CoA <=> 3-Oxododecanoyl-CoA. Reaction R04741. No gene is listed for this step.
Step 12: 3-Oxododecanoyl-CoA <=> Decanoyl-CoA + Acetyl-CoA. Decanoyl-CoA + Acetyl-CoA <=> CoA + 3-Oxododecanoyl-CoA (R04742, EC 2.3.1.16). Catalysed by acetyl-CoA acyltransferase: Calag_1526.
Step 13: Decanoyl-CoA => trans-Dec-2-enoyl-CoA. Decanoyl-CoA + FAD <=> trans-Dec-2-enoyl-CoA + FADH2 (R04754, EC 1.3.8.7). Catalysed by acyl-CoA dehydrogenase: Calag_0493.
Step 14: trans-Dec-2-enoyl-CoA <=> (S)-Hydroxydecanoyl-CoA. Reaction R04744. No gene is listed for this step.
Step 15: (S)-Hydroxydecanoyl-CoA <=> 3-Oxodecanoyl-CoA. Reaction R04743. No gene is listed for this step.
Step 16: 3-Oxodecanoyl-CoA <=> Octanoyl-CoA + Acetyl-CoA. Octanoyl-CoA + Acetyl-CoA <=> CoA + 3-Oxodecanoyl-CoA (R03778, EC 2.3.1.16). Catalysed by acetyl-CoA acyltransferase: Calag_1526.
Step 17: Octanoyl-CoA => trans-Oct-2-enoyl-CoA. Octanoyl-CoA + FAD <=> trans-Oct-2-enoyl-CoA + FADH2 (R03777, EC 1.3.8.7). Catalysed by acyl-CoA dehydrogenase: Calag_0493.
Step 18: trans-Oct-2-enoyl-CoA <=> (S)-3-Hydroxyoctanoyl-CoA. Reaction R04746. No gene is listed for this step.
Step 19: (S)-3-Hydroxyoctanoyl-CoA <=> 3-Oxooctanoyl-CoA. Reaction R04745. No gene is listed for this step.
Step 20: 3-Oxooctanoyl-CoA <=> Hexanoyl-CoA + Acetyl-CoA. Hexanoyl-CoA + Acetyl-CoA <=> CoA + 3-Oxooctanoyl-CoA (R04747, EC 2.3.1.16). Catalysed by acetyl-CoA acyltransferase: Calag_1526.
Step 21: Hexanoyl-CoA => trans-Hex-2-enoyl-CoA. Hexanoyl-CoA + FAD <=> trans-Hex-2-enoyl-CoA + FADH2 (R04751, EC 1.3.8.7). Catalysed by acyl-CoA dehydrogenase: Calag_0493.
Step 22: trans-Hex-2-enoyl-CoA <=> (S)-Hydroxyhexanoyl-CoA. Reaction R04749. No gene is listed for this step.
Step 23: (S)-Hydroxyhexanoyl-CoA <=> 3-Oxohexanoyl-CoA. Reaction R04748. No gene is listed for this step.
Step 24: 3-Oxohexanoyl-CoA <=> Butanoyl-CoA + Acetyl-CoA. Acetyl-CoA + Butanoyl-CoA <=> CoA + 3-Oxohexanoyl-CoA (R01177, EC 2.3.1.16, 2.3.1.9). Catalysed by acetyl-CoA C-acetyltransferase: Calag_0129, Calag_0130, Calag_0498, Calag_1038, Calag_1255; acetyl-CoA acyltransferase: Calag_1526.
Step 25: Butanoyl-CoA <=> Crotonoyl-CoA. Butanoyl-CoA + FAD <=> FADH2 + Crotonoyl-CoA (R01175, EC 1.3.8.7). Catalysed by acyl-CoA dehydrogenase: Calag_0493.
Step 26: Crotonoyl-CoA <=> (S)-3-Hydroxybutanoyl-CoA. Reaction R03026. No gene is listed for this step.
Step 27: (S)-3-Hydroxybutanoyl-CoA <=> Acetoacetyl-CoA. Reaction R01975. No gene is listed for this step.
Step 28: Acetoacetyl-CoA <=> Acetyl-CoA. 2 Acetyl-CoA <=> CoA + Acetoacetyl-CoA (R00238, EC 2.3.1.16, 2.3.1.9). Catalysed by acetyl-CoA C-acetyltransferase: Calag_0129, Calag_0130, Calag_0498, Calag_1038, Calag_1255; acetyl-CoA acyltransferase: Calag_1526.

Further reactions:
* Acetoacetyl-[acp] => (3R)-3-Hydroxybutanoyl-[acyl-carrier protein]. (3R)-3-Hydroxybutanoyl-[acyl-carrier protein] + NADP+ <=> Acetoacetyl-[acp] + NADPH + H+ (R04533, EC 1.1.1.100). Catalysed by 3-oxoacyl-[acyl-carrier protein] reductase: Calag_0988, Calag_1018, Calag_1030, Calag_1528.
* 3-Oxohexanoyl-[acp] => (3R)-3-Hydroxyhexanoyl-[acyl-carrier protein]. (3R)-3-Hydroxyhexanoyl-[acyl-carrier protein] + NADP+ <=> 3-Oxohexanoyl-[acp] + NADPH + H+ (R04953, EC 1.1.1.100). Catalysed by 3-oxoacyl-[acyl-carrier protein] reductase: Calag_0988, Calag_1018, Calag_1030, Calag_1528.
* 3-Oxooctanoyl-[acp] => (3R)-3-Hydroxyoctanoyl-[acyl-carrier protein]. (3R)-3-Hydroxyoctanoyl-[acyl-carrier protein] + NADP+ <=> 3-Oxooctanoyl-[acp] + NADPH + H+ (R04536, EC 1.1.1.100). Catalysed by 3-oxoacyl-[acyl-carrier protein] reductase: Calag_0988, Calag_1018, Calag_1030, Calag_1528.
* 3-Oxodecanoyl-[acp] => (3R)-3-Hydroxydecanoyl-[acyl-carrier protein]. (3R)-3-Hydroxydecanoyl-[acyl-carrier protein] + NADP+ <=> 3-Oxodecanoyl-[acp] + NADPH (R04534, EC 1.1.1.100). Catalysed by 3-oxoacyl-[acyl-carrier protein] reductase: Calag_0988, Calag_1018, Calag_1030, Calag_1528.
* 3-Oxododecanoyl-[acp] => (3R)-3-Hydroxydodecanoyl-[acyl-carrier protein]. (3R)-3-Hydroxydodecanoyl-[acyl-carrier protein] + NADP+ <=> 3-Oxododecanoyl-[acp] + NADPH + H+ (R04964, EC 1.1.1.100). Catalysed by 3-oxoacyl-[acyl-carrier protein] reductase: Calag_0988, Calag_1018, Calag_1030, Calag_1528.
* 3-Oxotetradecanoyl-[acp] => (3R)-3-Hydroxytetradecanoyl-[acyl-carrier protein]. (3R)-3-Hydroxytetradecanoyl-[acyl-carrier protein] + NADP+ <=> 3-Oxotetradecanoyl-[acp] + NADPH + H+ (R04566, EC 1.1.1.100). Catalysed by 3-oxoacyl-[acyl-carrier protein] reductase: Calag_0988, Calag_1018, Calag_1030, Calag_1528.
* 3-Oxohexadecanoyl-[acp] => (3R)-3-Hydroxypalmitoyl-[acyl-carrier protein]. (3R)-3-Hydroxypalmitoyl-[acyl-carrier protein] + NADP+ <=> 3-Oxohexadecanoyl-[acp] + NADPH + H+ (R04543, EC 1.1.1.100). Catalysed by 3-oxoacyl-[acyl-carrier protein] reductase: Calag_0988, Calag_1018, Calag_1030, Calag_1528.
* Hexadecanoic acid => Palmitoyl-CoA. ATP + Hexadecanoic acid + CoA <=> AMP + Palmitoyl-CoA + Diphosphate (R01280, EC 6.2.1.3). Catalysed by long-chain-fatty-acid---CoA ligase: Calag_0126.
* 3-Oxostearoyl-[acp] => (3R)-3-Hydroxyoctadecanoyl-[acyl-carrier protein]. 3-Oxostearoyl-[acp] + NADPH + H+ <=> (3R)-3-Hydroxyoctadecanoyl-[acyl-carrier protein] + NADP+ (R07763, EC 1.1.1.100). Catalysed by 3-oxoacyl-[acyl-carrier protein] reductase: Calag_0988, Calag_1018, Calag_1030, Calag_1528.

Modules complete in this genome:
* beta-Oxidation, acyl-CoA synthesis (M00086)
